The Consensus Genome-Scale Metabolic Model of Yeast (hongzhonglu/digital_cell_course): N-glycan biosynthesis
Organism: Saccharomyces cerevisiae S288C
9 reactions and 18 genes.

1. alpha 1,2-mannosyltransferase (r_0192), EC 2.4.1.-
   beta-D-mannosyldiacetylchitobiosyldiphosphodolichol + GDP-alpha-D-mannose + H+ -> alpha-D-mannosyl-beta-D-mannosyldiacetylchitobiosyldiphosphodolichol + GDP  (Golgi)
   Genes: KTR4 [YBR199W] or KTR3 [YBR205W] or KRE2 [YDR483W] or YUR1 [YJL139C] or KTR2 [YKR061W] or KTR5 [YNL029C] or KTR1 [YOR099W] or KTR6 [YPL053C]
   Evidence: PMID 14752117, 21623372, 8631921, 9020857
   KEGG R05002; MetaNetX MNXR109280
   Note: model.S(604,171) curated (PR #222)

2. dolichyl-phosphate D-mannosyltransferase (r_0361), EC 2.4.1.83
   dolichyl phosphate [cytoplasm] + GDP-alpha-D-mannose [cytoplasm] -> dolichyl D-mannosyl phosphate [endoplasmic reticulum] + GDP [cytoplasm] + H+ [cytoplasm]
   Genes: DPM1 [YPR183W]
   KEGG R01009; MetaNetX MNXR106788
   Note: model.S(601,318) curated (PR #222)

3. dolichyl-phosphate-mannose--protein mannosyltransferase (r_0362), EC 2.4.1.109
   dolichyl D-mannosyl phosphate -> dolichyl phosphate + mannan  (endoplasmic reticulum)
   Genes: (PMT2 [YAL023C] and PMT1 [YDL095W]) or PMT5 [YDL093W] or PMT4 [YJR143C] or PMT3 [YOR321W]
   MetaNetX MNXR136057
   Note: model.S(602,319) curated (PR #222)

4. Alpha-1,2-mannosyltransferase ALG9 (EC 2.4.1.259) (EC 2.4.1.261) (Asparagine-linked glycosylation protein 9) (Dol-P-Man:Man(6)GlcNAc(2)-PP-Dol alpha-1,2-mannosyltransferase) (Dol-P-Man:Man(8)GlcNAc(2)-PP-Dol alpha-1,2-mannosyltransferase) (r_4313)
   dolichyl D-mannosyl phosphate + G10595 <-> dolichyl phosphate + G10596  (endoplasmic reticulum)
   Genes: ALG9 [YNL219C]
   KEGG R06259; MetaNetX MNXR110093
   Note: added after new annotation (PR #142) | model.S(602,3674) curated (PR #222)

5. Alpha-1,2-mannosyltransferase ALG9 (EC 2.4.1.259) (EC 2.4.1.261) (Asparagine-linked glycosylation protein 9) (Dol-P-Man:Man(6)GlcNAc(2)-PP-Dol alpha-1,2-mannosyltransferase) (Dol-P-Man:Man(8)GlcNAc(2)-PP-Dol alpha-1,2-mannosyltransferase) (r_4314)
   dolichyl D-mannosyl phosphate + G10597 <-> dolichyl phosphate + G00007  (endoplasmic reticulum)
   Genes: ALG9 [YNL219C]
   KEGG R06261; MetaNetX MNXR110095
   Note: added after new annotation (PR #142)

6. dolichyl beta-D-glucosyl phosphate:D-Man-alpha-(1->2)-D-Man-alpha-(1->2)-D-Man-alpha-(1->3)-[D-Man-alpha-(1->2)-D-Man-alpha-(1->3)-[D-Man-alpha-(1->2)-D-Man-alpha-(1->6)]-D-Man-alpha-(1->6)]-D-Man-beta-(1->4)-D-GlcNAc-beta-(1->4)-D-GlcNAc-diphosphodolichol alpha-1,3-glucosyltransferase (r_4320), EC 2.4.1.267
   H+ + Dolichyl beta-D-glucosyl phosphate + G00007 <-> dolichyl phosphate + G10598  (endoplasmic reticulum)
   Genes: ALG6 [YOR002W]
   KEGG R06262; MetaNetX MNXR110096
   Note: added after new annotation (PR #142) | model.S(602,3681) curated (PR #222)

7. Initiation-specific alpha-1,6-mannosyltransferase (EC 2.4.1.232) (Outer chain elongation protein 1) (r_4242)
   GDP-alpha-D-mannose + G10694 <-> H+ + GDP + G01813  (endoplasmic reticulum)
   Genes: OCH1 [YGL038C]
   KEGG R08599; MetaNetX MNXR112120
   Note: added after new annotation (PR #142)

8. Alpha-1,3/1,6-mannosyltransferase ALG2 (EC 2.4.1.132) (EC 2.4.1.257) (Asparagine-linked glycosylation protein 2) (GDP-Man:Man(1)GlcNAc(2)-PP-Dol alpha-1,3-mannosyltransferase) (GDP-Man:Man(1)GlcNAc(2)-PP-dolichol mannosyltransferase) (GDP-Man:Man(2)GlcNAc(2)-PP-Dol alpha-1,6-mannosyltransferase) (r_4243)
   GDP-alpha-D-mannose + G00003 <-> H+ + GDP + G00004  (endoplasmic reticulum)
   Genes: ALG2 [YGL065C]
   KEGG R05973; MetaNetX MNXR109280
   Note: added after new annotation (PR #142)

9. GDP-D-mannose:D-Man-alpha-(1->3)-D-Man-beta-(1->4)-D-GlcNAc-beta-(1->4)-D-GlcNAc-diphosphodolichol alpha-6-mannosyltransferase (r_4244), EC 2.4.1.132, 2.4.1.257
   GDP-alpha-D-mannose + G00004 <-> H+ + GDP + G00005  (endoplasmic reticulum)
   Genes: ALG2 [YGL065C]
   KEGG R06238; MetaNetX MNXR110084
   Note: added after new annotation (PR #142)

Genes: KTR4, KTR3, KRE2, YUR1, KTR2, KTR5, KTR1, KTR6, DPM1, PMT2, PMT1, PMT5, PMT4, PMT3, OCH1, ALG2, ALG9, ALG6